One subsystem of AGORA2 Romboutsia nov ERR1022375, a genome-scale metabolic model of Romboutsia nov ERR1022375, version 2.01: 160 reactions and 24 genes (part 1 of 2).

reaction | equation | compartment | EC | gene rule | PMID
1,3-propanediol dehydrogenase, reversible | 3-Hydroxypropanal + H+ + NADH <-> Propane-1,3-diol + NAD+ | cytosol | 1.1.1.202 | ERR1022375.contigs.RAST.CDS.1911 | -
14-methyl-hexa-decanoyl-ACP[acyl-carrier-protein] transferase | 14-methyl-hexa-decanoyl-ACP + CoA <-> acyl carrier protein + fa12coa,Anteiso-C17:0 CoA Anteisoheptadecanoyl-CoA | cytosol | 2.3.1.180 | ERR1022375.contigs.RAST.CDS.1447 | -
2-methylbutanoyl-CoA[acyl-carrier-protein] transferase | 2-methylbutanoyl-CoA(4-) + acyl carrier protein <-> 2-methylbutanoyl-ACP,2-methylbutyryl-ACP + CoA | cytosol | 2.3.1.180 | ERR1022375.contigs.RAST.CDS.1447 | -
12-methyl-tetra-decanoyl-ACP[acyl-carrier-protein] transferase | 12-methyl-tetra-decanoyl-ACP + CoA <-> acyl carrier protein + fa4coa,Anteiso-C15:0 CoA Anteisopentadecanoyl-CoA | cytosol | 2.3.1.180 | ERR1022375.contigs.RAST.CDS.1447 | -
2-methylpropionyl-CoA[acyl-carrier-protein] transferase | acyl carrier protein + isobutyryl-CoA(4-) <-> 2-methylpropionyl-ACP,isobutyryl-ACP + CoA | cytosol | 2.3.1.180 | ERR1022375.contigs.RAST.CDS.1447 | -
14-methyl-pentadecanoyl-ACP[acyl-carrier-protein] transferase | 14-methyl-pentadecanoyl-ACP + CoA <-> acyl carrier protein + fa6coa,Iso-C16:0 CoA Isohexadecanoyl-CoA | cytosol | 2.3.1.180 | ERR1022375.contigs.RAST.CDS.1447 | -
15-methyl-hexa-decanoyl-ACP[acyl-carrier-protein] transferase | 15-methyl-hexa-decanoyl-ACP + CoA <-> acyl carrier protein + fa11coa, Iso-C17:0 CoA Isoheptadecanoyl-CoA | cytosol | 2.3.1.180 | ERR1022375.contigs.RAST.CDS.1447 | -
13-methyl-tetra-decanoyl-ACP[acyl-carrier-protein] transferase | 13-methyl-tetra-decanoyl-ACP + CoA <-> acyl carrier protein + fa3coa,Iso-C15:0 CoA Isopentadecanoyl-CoA | cytosol | 2.3.1.180 | ERR1022375.contigs.RAST.CDS.1447 | -
12-methyl-tridecanoyl-ACP[acyl-carrier-protein] transferase | 12-methyl-tridecanoyl-ACP + CoA <-> acyl carrier protein + fa1coa,Iso-C14:0 CoA Isotetradecanoyl-CoA | cytosol | 2.3.1.180 | ERR1022375.contigs.RAST.CDS.1447 | -
3-methylbutanoyl-CoA[acyl-carrier-protein] transferase | acyl carrier protein + Isovaleryl-CoA <-> 3-methylbutanoyl-ACP,isovaleryl-ACP + CoA | cytosol | 2.3.1.180 | ERR1022375.contigs.RAST.CDS.1447 | -
hexadecanoyl-ACP[acyl-carrier-protein] transferase | CoA + Palmitoyl-ACP (n-C16:0ACP) <-> acyl carrier protein + Palmitoyl-CoA (n-C16:0CoA) | cytosol | 2.3.1.180 | ERR1022375.contigs.RAST.CDS.1447 | -
stearyl-ACP[acyl-carrier-protein] transferase | CoA + Octadecanoyl-ACP (n-C18:0ACP) <-> acyl carrier protein + Stearoyl-CoA (n-C18:0CoA) | cytosol | 2.3.1.180 | ERR1022375.contigs.RAST.CDS.1447 | -
tetradecanoyl-ACP[acyl-carrier-protein] transferase | CoA + Myristoyl-ACP (n-C14:0ACP) <-> acyl carrier protein + Tetradecanoyl-CoA (n-C14:0CoA) | cytosol | 2.3.1.180 | ERR1022375.contigs.RAST.CDS.1447 | -
myristoyl-1-acylglycerol-3-phosphate O-acyltransferase | 1-tetradecanoyl-sn-glycerol 3-phosphate + Tetradecanoyl-CoA (n-C14:0CoA) -> CoA + 1,2-ditetradecanoyl-sn-glycerol 3-phosphate | cytosol | 2.3.1.51 | ERR1022375.contigs.RAST.CDS.1401 or ERR1022375.contigs.RAST.CDS.634 | -
CDP-diacylglycerol synthetase (n-C14:0) | CTP + H+ + 1,2-ditetradecanoyl-sn-glycerol 3-phosphate -> CDP-1,2-ditetradecanoylglycerol + Diphosphate | cytosol | 2.7.7.41 | ERR1022375.contigs.RAST.CDS.2233 | -
Phosphatidylglycerol synthase (n-C14:0) | CDP-1,2-ditetradecanoylglycerol + Glycerol 3-phosphate -> CMP + H+ + Phosphatidylglycerophosphate (ditetradecanoyl, n-C14:0) | cytosol | 2.7.8.5 | ERR1022375.contigs.RAST.CDS.797 or ERR1022375.contigs.RAST.CDS.3081 | -
phosphatidylglycerol phosphate phosphatase (n-C14:0) | H2O + Phosphatidylglycerophosphate (ditetradecanoyl, n-C14:0) -> Phosphatidylglycerol (ditetradecanoyl, n-C14:0) + phosphate | cytosol | 3.1.3.27 | ERR1022375.contigs.RAST.CDS.2462 | -
myristoyl-cardiolipin synthase | 2 Phosphatidylglycerol (ditetradecanoyl, n-C14:0) <-> cardiolipin (tetratetradecanoyl, n-C14:0) + Glycerol | cytosol | 2.7.8.- | ERR1022375.contigs.RAST.CDS.874 or ERR1022375.contigs.RAST.CDS.1565 or ERR1022375.contigs.RAST.CDS.2292 | -
palmitoyl-cardiolipin synthase | 2 Phosphatidylglycerol (dihexadecanoyl, n-C16:0) <-> cardiolipin (tetrahexadecanoyl, n-C16:0) + Glycerol | cytosol | 2.7.8.- | ERR1022375.contigs.RAST.CDS.1565 or ERR1022375.contigs.RAST.CDS.874 or ERR1022375.contigs.RAST.CDS.2292 | -
stearoyl-cardiolipin synthase | 2 Phosphatidylglycerol (dioctadecanoyl, n-C18:0) <-> cardiolipin (tetraoctadecanoyl, n-C18:0) + Glycerol | cytosol | 2.7.8.- | ERR1022375.contigs.RAST.CDS.1565 or ERR1022375.contigs.RAST.CDS.874 or ERR1022375.contigs.RAST.CDS.2292 | -
anteisopentadecanoyl-cardiolipin synthase | 2 Phosphatidylglycerol (12-methyl-tetradecanoyl, anteiso-C15) <-> cardiolipin (12-methyl-tetradecanoyl, anteiso-C15) + Glycerol | cytosol | 2.7.8.- | ERR1022375.contigs.RAST.CDS.2292 or ERR1022375.contigs.RAST.CDS.874 or ERR1022375.contigs.RAST.CDS.1565 | -
anteisoheptadecanoyl-cardiolipin synthase | 2 Phosphatidylglycerol (14-methyl-hexadecanoyl, anteiso-C17) <-> cardiolipin (14-methyl-hexadecanoyl, anteiso-C17) + Glycerol | cytosol | 2.7.8.- | ERR1022375.contigs.RAST.CDS.2292 or ERR1022375.contigs.RAST.CDS.874 or ERR1022375.contigs.RAST.CDS.1565 | -
isotetradecanoyl-cardiolipin synthase | 2 Phosphatidylglycerol (12-methyltridecanoyl, iso-C14) <-> cardiolipin (12-methyl-tridecanoyl, iso-C14) + Glycerol | cytosol | 2.7.8.- | ERR1022375.contigs.RAST.CDS.874 or ERR1022375.contigs.RAST.CDS.1565 or ERR1022375.contigs.RAST.CDS.2292 | -
isopentadecanoyl-cardiolipin synthase | 2 Phosphatidylglycerol (13-methyltetradecanoyl, iso-C15) <-> cardiolipin (13-methyl-tetradecanoyl, iso-C15) + Glycerol | cytosol | 2.7.8.- | ERR1022375.contigs.RAST.CDS.1565 or ERR1022375.contigs.RAST.CDS.874 or ERR1022375.contigs.RAST.CDS.2292 | -
isohexadecanoyl-cardiolipin synthase | 2 Phosphatidylglycerol (14-methylpentadecanoyl, iso-C16) <-> cardiolipin (14-methyl-pentadecanoyl, iso-C16) + Glycerol | cytosol | 2.7.8.- | ERR1022375.contigs.RAST.CDS.2292 or ERR1022375.contigs.RAST.CDS.874 or ERR1022375.contigs.RAST.CDS.1565 | -
isoheptadecanoyl-cardiolipin synthase | 2 Phosphatidylglycerol (15-methyl-hexadecanoyl, iso-C17) <-> cardiolipin (15-methyl-hexadecanoyl, iso-C17) + Glycerol | cytosol | 2.7.8.- | ERR1022375.contigs.RAST.CDS.2292 or ERR1022375.contigs.RAST.CDS.1565 or ERR1022375.contigs.RAST.CDS.874 | -
Glycerol Kinase | ATP + Glycerol -> ADP + Glycerol 3-phosphate + H+ | cytosol | 2.7.1.30 | ERR1022375.contigs.RAST.CDS.1380 or ERR1022375.contigs.RAST.CDS.3150 | -
glycerol-3-phosphate acyltransferase (C12:0) | Dodecanoyl-ACP (n-C12:0ACP) + Glycerol 3-phosphate -> 1-acyl-sn-glycerol 3-phosphate(2-) + acyl carrier protein | cytosol | 2.3.1.15 | ERR1022375.contigs.RAST.CDS.2935 and ERR1022375.contigs.RAST.CDS.2391 | -
1-tetradecanoyl-sn-glycerol 3-phosphate O-acyltransferase (n-C12:0) | 1-acyl-sn-glycerol 3-phosphate(2-) + Dodecanoyl-ACP (n-C12:0ACP) -> acyl carrier protein + 1,2-didodecanoyl-sn-glycerol 3-phosphate | cytosol | 2.3.1.51 | ERR1022375.contigs.RAST.CDS.1401 or ERR1022375.contigs.RAST.CDS.634 | -
CDP-diacylglycerol synthetase (n-C12:0) | CTP + H+ + 1,2-didodecanoyl-sn-glycerol 3-phosphate -> CDP-1,2-didodecanoylglycerol + Diphosphate | cytosol | 2.7.7.41 | ERR1022375.contigs.RAST.CDS.2233 | -
Phosphatidylglycerol synthase (n-C12:0) | CDP-1,2-didodecanoylglycerol + Glycerol 3-phosphate -> CMP + H+ + Phosphatidylglycerophosphate (didodecanoyl, n-C12:0) | cytosol | 2.7.8.5 | ERR1022375.contigs.RAST.CDS.797 or ERR1022375.contigs.RAST.CDS.3081 | -
phosphatidylglycerol phosphate phosphatase (n-C14:0) | H2O + Phosphatidylglycerophosphate (didodecanoyl, n-C12:0) -> Phosphatidylglycerol (didodecanoyl, n-C12:0) + phosphate | cytosol | 3.1.3.27 | ERR1022375.contigs.RAST.CDS.2462 | -
Lysophospholipase L1 (2-acylglycerophosphotidate, n-C12:0) | 1-acyl-sn-glycerol 3-phosphate(2-) + H2O -> laurate + Glycerol 3-phosphate + H+ | cytosol | 3.1.1.5 | ERR1022375.contigs.RAST.CDS.3036 | -
glycerol-3-phosphate acyltransferase (C14:0) | Glycerol 3-phosphate + Myristoyl-ACP (n-C14:0ACP) -> 1-tetradecanoyl-sn-glycerol 3-phosphate + acyl carrier protein | cytosol | 2.3.1.15 | ERR1022375.contigs.RAST.CDS.2935 and ERR1022375.contigs.RAST.CDS.2391 | -
1-tetradecanoyl-sn-glycerol 3-phosphate O-acyltransferase (n-C14:0) | 1-tetradecanoyl-sn-glycerol 3-phosphate + Myristoyl-ACP (n-C14:0ACP) -> acyl carrier protein + 1,2-ditetradecanoyl-sn-glycerol 3-phosphate | cytosol | 2.3.1.51 | ERR1022375.contigs.RAST.CDS.634 or ERR1022375.contigs.RAST.CDS.1401 | -
Lysophospholipase L1 (2-acylglycerophosphotidate, n-C14:0) | 1-tetradecanoyl-sn-glycerol 3-phosphate + H2O -> Glycerol 3-phosphate + H+ + tetradecanoate (n-C14:0) | cytosol | 3.1.1.5 | ERR1022375.contigs.RAST.CDS.3036 | -
glycerol-3-phosphate acyltransferase (C14:1) | Glycerol 3-phosphate + cis-tetradec-7-enoyl-[acyl-carrier protein] (n-C14:1) -> 1-tetradec-7-enoyl-sn-glycerol 3-phosphate + acyl carrier protein | cytosol | 2.3.1.15 | ERR1022375.contigs.RAST.CDS.2935 and ERR1022375.contigs.RAST.CDS.2391 | -
1-tetradec-7-enoyl-sn-glycerol 3-phosphate O-acyltransferase (n-C14:1) | 1-tetradec-7-enoyl-sn-glycerol 3-phosphate + cis-tetradec-7-enoyl-[acyl-carrier protein] (n-C14:1) -> acyl carrier protein + 1,2-ditetradec-7-enoyl-sn-glycerol 3-phosphate | cytosol | 2.3.1.51 | ERR1022375.contigs.RAST.CDS.634 or ERR1022375.contigs.RAST.CDS.1401 | -
CDP-diacylglycerol synthetase (n-C14:1) | CTP + H+ + 1,2-ditetradec-7-enoyl-sn-glycerol 3-phosphate -> CDP-1,2-ditetradec-7-enoylglycerol + Diphosphate | cytosol | 2.7.7.41 | ERR1022375.contigs.RAST.CDS.2233 | -
Phosphatidylglycerol synthase (n-C14:1) | CDP-1,2-ditetradec-7-enoylglycerol + Glycerol 3-phosphate -> CMP + H+ + Phosphatidylglycerophosphate (ditetradec-7-enoyl, n-C14:1) | cytosol | 2.7.8.5 | ERR1022375.contigs.RAST.CDS.3081 or ERR1022375.contigs.RAST.CDS.797 | -
phosphatidylglycerol phosphate phosphatase (n-C14:1) | H2O + Phosphatidylglycerophosphate (ditetradec-7-enoyl, n-C14:1) -> Phosphatidylglycerol (ditetradec-7-enoyl, n-C14:1) + phosphate | cytosol | 3.1.3.27 | ERR1022375.contigs.RAST.CDS.2462 | -
Lysophospholipase L1 (2-acylglycerophosphotidate, n-C14:1) | 1-tetradec-7-enoyl-sn-glycerol 3-phosphate + H2O -> Glycerol 3-phosphate + H+ + tetradecenoate (n-C14:1) | cytosol | 3.1.1.5 | ERR1022375.contigs.RAST.CDS.3036 | -
glycerol-3-phosphate acyltransferase (C16:0) | Glycerol 3-phosphate + Palmitoyl-ACP (n-C16:0ACP) -> 1-hexadecanoyl-sn-glycerol 3-phosphate + acyl carrier protein | cytosol | 2.3.1.15 | ERR1022375.contigs.RAST.CDS.2935 and ERR1022375.contigs.RAST.CDS.2391 | -
palmitoyl-1-acylglycerol-3-phosphate O-acyltransferase | 1-hexadecanoyl-sn-glycerol 3-phosphate + Palmitoyl-CoA (n-C16:0CoA) -> CoA + 1,2-dihexadecanoyl-sn-glycerol 3-phosphate | cytosol | 2.3.1.51 | ERR1022375.contigs.RAST.CDS.634 or ERR1022375.contigs.RAST.CDS.1401 | -
CDP-diacylglycerol synthetase (n-C16:0) | CTP + H+ + 1,2-dihexadecanoyl-sn-glycerol 3-phosphate -> CDP-1,2-dihexadecanoylglycerol + Diphosphate | cytosol | 2.7.7.41 | ERR1022375.contigs.RAST.CDS.2233 | -
Phosphatidylglycerol synthase (n-C16:0) | CDP-1,2-dihexadecanoylglycerol + Glycerol 3-phosphate -> CMP + H+ + Phosphatidylglycerophosphate (dihexadecanoyl, n-C16:0) | cytosol | 2.7.8.5 | ERR1022375.contigs.RAST.CDS.797 or ERR1022375.contigs.RAST.CDS.3081 | -
phosphatidylglycerol phosphate phosphatase (n-C16:0) | H2O + Phosphatidylglycerophosphate (dihexadecanoyl, n-C16:0) -> Phosphatidylglycerol (dihexadecanoyl, n-C16:0) + phosphate | cytosol | 3.1.3.27 | ERR1022375.contigs.RAST.CDS.2462 | -
1-hexadecanoyl-sn-glycerol 3-phosphate O-acyltransferase (n-C16:0) | 1-hexadecanoyl-sn-glycerol 3-phosphate + Palmitoyl-ACP (n-C16:0ACP) -> acyl carrier protein + 1,2-dihexadecanoyl-sn-glycerol 3-phosphate | cytosol | 2.3.1.51 | ERR1022375.contigs.RAST.CDS.634 or ERR1022375.contigs.RAST.CDS.1401 | -
Lysophospholipase L1 (2-acylglycerophosphotidate, n-C16:0) | 1-hexadecanoyl-sn-glycerol 3-phosphate + H2O -> Glycerol 3-phosphate + H+ + Hexadecanoate (n-C16:0) | cytosol | 3.1.1.5 | ERR1022375.contigs.RAST.CDS.3036 | -
glycerol-3-phosphate acyltransferase (C16:1) | Glycerol 3-phosphate + cis-hexadec-9-enoyl-[acyl-carrier protein] (n-C16:1) -> 1-hexadec-9-enoyl-sn-glycerol 3-phosphate + acyl carrier protein | cytosol | 2.3.1.15 | ERR1022375.contigs.RAST.CDS.2935 and ERR1022375.contigs.RAST.CDS.2391 | -
1-hexadec-7-enoyl-sn-glycerol 3-phosphate O-acyltransferase (n-C16:1) | 1-hexadec-9-enoyl-sn-glycerol 3-phosphate + cis-hexadec-9-enoyl-[acyl-carrier protein] (n-C16:1) -> acyl carrier protein + 1,2-dihexadec-9-enoyl-sn-glycerol 3-phosphate | cytosol | 2.3.1.51 | ERR1022375.contigs.RAST.CDS.634 or ERR1022375.contigs.RAST.CDS.1401 | -
CDP-diacylglycerol synthetase (n-C16:1) | CTP + H+ + 1,2-dihexadec-9-enoyl-sn-glycerol 3-phosphate -> CDP-1,2-dihexadec-9-enoylglycerol + Diphosphate | cytosol | 2.7.7.41 | ERR1022375.contigs.RAST.CDS.2233 | -
Phosphatidylglycerol synthase (n-C16:1) | CDP-1,2-dihexadec-9-enoylglycerol + Glycerol 3-phosphate -> CMP + H+ + Phosphatidylglycerophosphate (dihexadec-9-enoyl, n-C16:1) | cytosol | 2.7.8.5 | ERR1022375.contigs.RAST.CDS.3081 or ERR1022375.contigs.RAST.CDS.797 | -
phosphatidylglycerol phosphate phosphatase (n-C16:1) | H2O + Phosphatidylglycerophosphate (dihexadec-9-enoyl, n-C16:1) -> Phosphatidylglycerol (dihexadec-9-enoyl, n-C16:1) + phosphate | cytosol | 3.1.3.27 | ERR1022375.contigs.RAST.CDS.2462 | -
Lysophospholipase L1 (2-acylglycerophosphotidate, n-C16:1) | 1-hexadec-9-enoyl-sn-glycerol 3-phosphate + H2O -> Glycerol 3-phosphate + H+ + Hexadecenoate (n-C16:1) | cytosol | 3.1.1.5 | ERR1022375.contigs.RAST.CDS.3036 | -
glycerol-3-phosphate acyltransferase (C18:0) | Glycerol 3-phosphate + Octadecanoyl-ACP (n-C18:0ACP) -> 1-octadecanoyl-sn-glycerol 3-phosphate + acyl carrier protein | cytosol | 2.3.1.15 | ERR1022375.contigs.RAST.CDS.2935 and ERR1022375.contigs.RAST.CDS.2391 | -
stearoyl-1-acylglycerol-3-phosphate O-acyltransferase | 1-octadecanoyl-sn-glycerol 3-phosphate + Stearoyl-CoA (n-C18:0CoA) -> CoA + 1,2-dioctadecanoyl-sn-glycerol 3-phosphate | cytosol | 2.3.1.51 | ERR1022375.contigs.RAST.CDS.1401 or ERR1022375.contigs.RAST.CDS.634 | -
CDP-diacylglycerol synthetase (n-C18:0) | CTP + H+ + 1,2-dioctadecanoyl-sn-glycerol 3-phosphate -> CDP-1,2-dioctadecanoylglycerol + Diphosphate | cytosol | 2.7.7.41 | ERR1022375.contigs.RAST.CDS.2233 | -
Phosphatidylglycerol synthase (n-C18:0) | CDP-1,2-dioctadecanoylglycerol + Glycerol 3-phosphate -> CMP + H+ + Phosphatidylglycerophosphate (dioctadecanoyl, n-C18:0) | cytosol | 2.7.8.5 | ERR1022375.contigs.RAST.CDS.3081 or ERR1022375.contigs.RAST.CDS.797 | -
phosphatidylglycerol phosphate phosphatase (n-C18:0) | H2O + Phosphatidylglycerophosphate (dioctadecanoyl, n-C18:0) -> Phosphatidylglycerol (dioctadecanoyl, n-C18:0) + phosphate | cytosol | 3.1.3.27 | ERR1022375.contigs.RAST.CDS.2462 | -
Phosphatidylserine syntase (n-C18:0) | CDP-1,2-dioctadecanoylglycerol + L-serine -> CMP + H+ + phosphatidylserine (dioctadecanoyl, n-C18:0) | cytosol | 2.7.8.8 | - | -
Phosphatidylserine decarboxylase (n-C18:0) | H+ + phosphatidylserine (dioctadecanoyl, n-C18:0) -> CO2 + phosphatidylethanolamine (dioctadecanoyl, n-C18:0) | cytosol | 4.1.1.65 | - | -
1-octadecanoyl-sn-glycerol 3-phosphate O-acyltransferase (n-C18:0) | 1-octadecanoyl-sn-glycerol 3-phosphate + Octadecanoyl-ACP (n-C18:0ACP) -> acyl carrier protein + 1,2-dioctadecanoyl-sn-glycerol 3-phosphate | cytosol | 2.3.1.51 | ERR1022375.contigs.RAST.CDS.1401 or ERR1022375.contigs.RAST.CDS.634 | -
Lysophospholipase L1 (2-acylglycerophosphotidate, n-C18:0) | 1-octadecanoyl-sn-glycerol 3-phosphate + H2O -> Glycerol 3-phosphate + H+ + octadecanoate (n-C18:0) | cytosol | 3.1.1.5 | ERR1022375.contigs.RAST.CDS.3036 | -
glycerol-3-phosphate acyltransferase (C18:1) | Glycerol 3-phosphate + cis-octadec-11-enoyl-[acyl-carrier protein] (n-C18:1) -> 1-octadec-11-enoyl-sn-glycerol 3-phosphate + acyl carrier protein | cytosol | 2.3.1.15 | ERR1022375.contigs.RAST.CDS.2935 and ERR1022375.contigs.RAST.CDS.2391 | -
1-octadec-7-enoyl-sn-glycerol 3-phosphate O-acyltransferase (n-C18:1) | 1-octadec-11-enoyl-sn-glycerol 3-phosphate + cis-octadec-11-enoyl-[acyl-carrier protein] (n-C18:1) -> acyl carrier protein + 1,2-dioctadec-11-enoyl-sn-glycerol 3-phosphate | cytosol | 2.3.1.51 | ERR1022375.contigs.RAST.CDS.634 or ERR1022375.contigs.RAST.CDS.1401 | -
CDP-diacylglycerol synthetase (n-C18:1) | CTP + H+ + 1,2-dioctadec-11-enoyl-sn-glycerol 3-phosphate -> CDP-1,2-dioctadec-11-enoylglycerol + Diphosphate | cytosol | 2.7.7.41 | ERR1022375.contigs.RAST.CDS.2233 | -
Phosphatidylglycerol synthase (n-C18:1) | CDP-1,2-dioctadec-11-enoylglycerol + Glycerol 3-phosphate -> CMP + H+ + Phosphatidylglycerophosphate (dioctadec-11-enoyl, n-C18:1) | cytosol | 2.7.8.5 | ERR1022375.contigs.RAST.CDS.797 or ERR1022375.contigs.RAST.CDS.3081 | -
phosphatidylglycerol phosphate phosphatase (n-C18:1) | H2O + Phosphatidylglycerophosphate (dioctadec-11-enoyl, n-C18:1) -> Phosphatidylglycerol (dioctadec-11-enoyl, n-C18:1) + phosphate | cytosol | 3.1.3.27 | ERR1022375.contigs.RAST.CDS.2462 | -
Lysophospholipase L1 (2-acylglycerophosphotidate, n-C18:1) | 1-octadec-11-enoyl-sn-glycerol 3-phosphate + H2O -> Glycerol 3-phosphate + H+ + octadecenoate (n-C18:1) | cytosol | 3.1.1.5 | ERR1022375.contigs.RAST.CDS.3036 | -
anteisopentadecanoyl-glycerol-3-phosphate O-acyltransferase | fa4coa,Anteiso-C15:0 CoA Anteisopentadecanoyl-CoA + Glycerol 3-phosphate + H+ -> 1-anteisopentadecanoyl-sn-glycerol 3-phosphate (12-methyl-tetradecanoyl, anteiso-C15) + CoA | cytosol | 2.3.1.15 | ERR1022375.contigs.RAST.CDS.2935 and ERR1022375.contigs.RAST.CDS.2391 | -
anteisopentadecanoyl-1-acylglycerol-3-phosphate O-acyltransferase | 1-anteisopentadecanoyl-sn-glycerol 3-phosphate (12-methyl-tetradecanoyl, anteiso-C15) + fa4coa,Anteiso-C15:0 CoA Anteisopentadecanoyl-CoA -> CoA + H+ + 1,2-dianteisopentadecanoyl-sn-glycerol 3-phosphate (12-methyl-tetradecanoyl, anteiso-C15) | cytosol | 2.3.1.51 | ERR1022375.contigs.RAST.CDS.634 or ERR1022375.contigs.RAST.CDS.1401 | -
anteisopentadecanoyl-phosphatidate cytidylyltransferase | CTP + H+ + 1,2-dianteisopentadecanoyl-sn-glycerol 3-phosphate (12-methyl-tetradecanoyl, anteiso-C15) -> CDP-1,2-dianteisopentadecanoylglycerol (12-methyl-tetradecanoyl, anteiso-C15) + Diphosphate | cytosol | 2.7.7.41 | ERR1022375.contigs.RAST.CDS.2233 | -
anteisopentadecanoyl-CDPdiacylglycerolsn-glycerol-3-phosphate 3-phosphatidyltransferase | CDP-1,2-dianteisopentadecanoylglycerol (12-methyl-tetradecanoyl, anteiso-C15) + Glycerol 3-phosphate -> CMP + H+ + Phosphatidylglycerophosphate (12-methyl-tetradecanoyl, anteiso-C15) | cytosol | 2.7.8.5 | ERR1022375.contigs.RAST.CDS.3081 or ERR1022375.contigs.RAST.CDS.797 | -
anteisopentadecanoyl-Phosphatidylglycerophosphate phosphohydrolase | H2O + Phosphatidylglycerophosphate (12-methyl-tetradecanoyl, anteiso-C15) -> Phosphatidylglycerol (12-methyl-tetradecanoyl, anteiso-C15) + phosphate | cytosol | 3.1.3.27 | ERR1022375.contigs.RAST.CDS.2462 | -
anteisoheptadecanoyl-glycerol-3-phosphate O-acyltransferase | fa12coa,Anteiso-C17:0 CoA Anteisoheptadecanoyl-CoA + Glycerol 3-phosphate -> 1-anteisoheptadecanoyl-sn-glycerol 3-phosphate (14-methyl-hexadecanoyl, anteiso-C17) + CoA | cytosol | 2.3.1.15 | ERR1022375.contigs.RAST.CDS.2935 and ERR1022375.contigs.RAST.CDS.2391 | -
anteisoheptadecanoyl-1-acylglycerol-3-phosphate O-acyltransferase | 1-anteisoheptadecanoyl-sn-glycerol 3-phosphate (14-methyl-hexadecanoyl, anteiso-C17) + fa12coa,Anteiso-C17:0 CoA Anteisoheptadecanoyl-CoA -> CoA + 1,2-dianteisoheptadecanoyl-sn-glycerol 3-phosphate (14-methyl-hexadecanoyl, anteiso-C17) | cytosol | 2.3.1.51 | ERR1022375.contigs.RAST.CDS.1401 or ERR1022375.contigs.RAST.CDS.634 | -
anteisoheptadecanoyl-phosphatidate cytidylyltransferase | CTP + H+ + 1,2-dianteisoheptadecanoyl-sn-glycerol 3-phosphate (14-methyl-hexadecanoyl, anteiso-C17) -> CDP-1,2-dianteisoheptadecanoylglycerol (14-methyl-hexadecanoyl, anteiso-C17) + Diphosphate | cytosol | 2.7.7.41 | ERR1022375.contigs.RAST.CDS.2233 | -
anteisoheptadecanoyl-CDPdiacylglycerolsn-glycerol-3-phosphate 3-phosphatidyltransferase | CDP-1,2-dianteisoheptadecanoylglycerol (14-methyl-hexadecanoyl, anteiso-C17) + Glycerol 3-phosphate -> CMP + H+ + Phosphatidylglycerophosphate (14-methyl-hexadecanoyl, anteiso-C17) | cytosol | 2.7.8.5 | ERR1022375.contigs.RAST.CDS.797 or ERR1022375.contigs.RAST.CDS.3081 | -

Subsystem: Glycerophospholipid metabolism